1341656.4 (emmamglass/PATHGENN): Valine, leucine and isoleucine biosynthesis
Organism: Francisella tularensis subsp. tularensis str. SCHU S4 substr. NR-28534
10 reactions and 7 genes.
The model file names no subsystems; reactions are grouped by the subsystem or pathway that their identifiers have in BiGG, VMH, KEGG or MetaCyc, so a group may be only a fragment of its pathway.
Identifiers like ftu:FTT_0640 are KEGG genes, often of other species, which seem to stand in for this genome's matching genes.

reaction | equation | compartment | EC | gene rule | PMID
rxn27818_c: Dihydroxy-Acid Dehydratase | 2,3-Dihydroxy-3-methylvalerate → 3MOP + H2O | cytosol | 4.2.1.9 | ftu:FTT_0640 | -
rxn27667_c: Acetolactate Synthase | Pyruvate + H+ + 2-Oxobutyrate ⇌ CO2 + 2-Aceto-2-hydroxybutanoate | cytosol | 2.2.1.6 | ftn:FTN_1042 or ftu:FTT_0642 or ftq:RO31_0731 | -
rxn32798_c: (S)-2-Aceto-2-hydroxybutanoate:NADP+ oxidoreductase (isomerizing) | 2-Aceto-2-hydroxybutanoate ⇌ (R)-3-Hydroxy-3-methyl-2-oxopentanoate | cytosol | 1.1.1.86, 5.4.99.3 | ftq:RO31_0736 or ftw:FTW_1086 | -
rxn31982_c: (R)-2,3-Dihydroxy-3-methylpentanoate:NADP+ oxidoreductase | NADP + 2,3-Dihydroxy-3-methylvalerate ⇌ NADPH + H+ + (R)-3-Hydroxy-3-methyl-2-oxopentanoate | cytosol | 1.1.1.86 | ftq:RO31_0736 or ftw:FTW_1086 | -
rxn30334_c: (S)-2-acetolactate pyruvate-lyase (carboxylating) | 2 Pyruvate + H+ → CO2 + (2S)-2-hydroxy-2-methyl-3-oxobutanoate | cytosol | 2.2.1.6, 4.1.3.18 | ftn:FTN_1042 or ftu:FTT_0642 or ftq:RO31_0731 | -
rxn35351_c: (R)-2,3-Dihydroxy-3-methylbutanoate:NADP+ oxidoreductase (isomerizing) | NADPH + H+ + (2S)-2-hydroxy-2-methyl-3-oxobutanoate ⇌ NADP + (2R)-2,3-dihydroxy-3-methylbutanoate | cytosol | 1.1.1.86 | ftq:RO31_0736 or ftw:FTW_1086 | -
rxn35527_c: (R)-2,3-Dihydroxy-3-methylbutanoate hydro-lyase | (2R)-2,3-dihydroxy-3-methylbutanoate → 3-Methyl-2-oxobutanoate + H2O | cytosol | 4.2.1.9 | ftu:FTT_0640 | -
rxn30151_c: 2-Isopropylmalate Synthase | H2O + Acetyl-CoA + 3-Methyl-2-oxobutanoate → 2-Isopropylmalate + CoA + H+ | cytosol | 2.3.3.13, 4.1.3.12 | ftu:FTT_0252 | -
rxn32500_c: (S)-2-Acetolactate methylmutase | (2S)-2-hydroxy-2-methyl-3-oxobutanoate ⇌ 2-Oxo-3-hydroxyisovalerate | cytosol | 1.1.1.86, 5.4.99.3 | ftq:RO31_0736 or ftw:FTW_1086 | -
rxn31783_c: (R)-2,3-Dihydroxy-3-methylbutanoate:NADP+ oxidoreductase | NADP + 2,3-Dihydroxy-isovalerate ⇌ NADPH + H+ + 2-Oxo-3-hydroxyisovalerate | cytosol | 1.1.1.86 | ftq:RO31_0736 or ftw:FTW_1086 | -